Organism: Bos taurus
Category: Metabolic
Propagated by homology from PW023662

## Description
A triglyceride (TG, triacylglycerol, TAG, or triacylglyceride) is an ester derived from glycerol and three fatty acids. Triglycerides are the main constituents of body fat in humans and other animals, as well as vegetable fat. They are also present in the blood to enable the bidirectional transference of adipose fat and blood glucose from the liver, and are a major component of human skin oils. (Wikipedia) De novo biosynthesis of triglycerides is also known as the phosphatidic acid pathway, and it is mainly associated with the liver and adipose tissue. All membrane-localized enzymes are coloured dark green in the image. First, dihydroxyacetone phosphate (or glycerone phosphate) from glycolysis is used by the cytosolic enzyme glycerol-3-phosphate dehydrogenase [NAD(+)] to synthesize sn-glycerol 3-phosphate. Second, the mitochondrial outer membrane enzyme glycerol-3-phosphate acyltransferase esterifies an acyl-group to the sn-1 position of sn-glycerol 3-phosphate to form 1-acyl-sn-glycerol 3-phosphate (lysophosphatidic acid or LPA). The next three steps are localized to the endoplasmic reticulum membrane. The enzyme 1-acyl-sn-glycerol-3-phosphate acyltransferase converts LPA into phosphatidic acid (1,2-diacyl-sn-glycerol 3-phosphate) by esterifying an acyl-group to the sn-2 position of the glycerol backbone. Next, magnesium-dependent phosphatidate phosphatase catalyzes the conversion of phosphatidic acid into diacylglycerol. Last, the enzyme diacylglycerol O-acyltransferase synthesizes triacylglycerol from diacylglycerol and a fatty acyl-CoA.

## Reactions among these elements
1. Dihydroxyacetone phosphate + NADH => Glycerol 3-phosphate + NAD; enzyme: Glycerol-3-phosphate dehydrogenase [NAD(+)], cytoplasmic (GPD1)
2. Gondoyl-CoA + Glycerol 3-phosphate => Coenzyme A + LysoPA(20:1(11Z)/0:0); enzyme: Glycerol-3-phosphate acyltransferase (GNPAT)
3. LysoPA(20:1(11Z)/0:0) + Nervonoyl-CoA => Coenzyme A + PA(20:1(11Z)/24:1(15Z)); enzyme: 1-Acyl-sn-glycerol-3-phosphate acyltransferase (AGPAT1)
4. PA(20:1(11Z)/24:1(15Z)) + Water => DG(20:1(11Z)/24:1(15Z)/0:0) + Phosphate; enzyme: Phosphatidate phosphatase
5. DG(20:1(11Z)/24:1(15Z)/0:0) + Gondoyl-CoA => TG(20:1(11Z)/24:1(15Z)/20:1(11Z)) + Coenzyme A; enzyme: Diacylglycerol O-acyltransferase

## Proteins
Glycerol-3-phosphate dehydrogenase [NAD(+)], cytoplasmic (GPD1, Q5EA88)

## Metabolites
Coenzyme A; DG(20:1(11Z)/24:1(15Z)/0:0); Dihydroxyacetone phosphate; Glycerol 3-phosphate; Gondoyl-CoA; Hydrogen Ion; LysoPA(20:1(11Z)/0:0); NAD; NADH; Nervonoyl-CoA; PA(20:1(11Z)/24:1(15Z)); Phosphate; TG(20:1(11Z)/24:1(15Z)/20:1(11Z)); Water

Pathway: De Novo Triacylglycerol Biosynthesis TG(20:1(11Z)/24:1(15Z)/20:1(11Z)) (PW157108)